Cardiolipin Biosynthesis CL(a-13:0/i-17:0/i-13:0/a-25:0)[rac] (PW470340)

Organism: Homo sapiens
Category: Metabolic

Summary
Cardiolipin (CL) is an important component of the inner mitochondrial membrane where it constitutes about 20% of the total lipid composition. It is essential for the optimal function of numerous enzymes that are involved in mitochondrial energy metabolism (Wikipedia). Cardiolipin biosynthesis occurs mainly in the mitochondria, but there also exists an alternative synthesis route for CDP-diacylglycerol that takes place in the endoplasmic reticulum. This second route may supplement this pathway. All membrane-localized enzymes are coloured dark green in the image. First, dihydroxyacetone phosphate (or glycerone phosphate) from glycolysis is used by the cytosolic enzyme glycerol-3-phosphate dehydrogenase [NAD(+)] to synthesize sn-glycerol 3-phosphate. Second, the mitochondrial outer membrane enzyme glycerol-3-phosphate acyltransferase esterifies an acyl-group to the sn-1 position of sn-glycerol 3-phosphate to form 1-acyl-sn-glycerol 3-phosphate (lysophosphatidic acid or LPA). Third, the enzyme 1-acyl-sn-glycerol-3-phosphate acyltransferase converts LPA into phosphatidic acid (PA or 1,2-diacyl-sn-glycerol 3-phosphate) by esterifying an acyl-group to the sn-2 position of the glycerol backbone. PA is then transferred to the inner mitochondrial membrane to continue cardiolipin synthesis. Fourth, magnesium-dependent phosphatidate cytidylyltransferase catalyzes the conversion of PA into CDP-diacylglycerol. Fifth, CDP-diacylglycerol--glycerol-3-phosphate 3-phosphatidyltransferase synthesizes phosphatidylglycerophosphate (PGP). Sixth, phosphatidylglycerophosphatase and protein-tyrosine phosphatase dephosphorylates PGP to form phosphatidylglycerol (PG). Last, cardiolipin synthase catalyzes the synthesis of cardiolipin by transferring a phosphatidyl group from a second CDP-diacylglycerol to PG. It requires a divalent metal cation cofactor.

Reactions among these elements
1. Dihydroxyacetone phosphate + NADH => Glycerol 3-phosphate + NAD; catalyst: Glycerol-3-phosphate dehydrogenase [NAD(+)], cytoplasmic (GPD1)
2. Anteisotridecanoyl-CoA + Glycerol 3-phosphate => Coenzyme A + LysoPA(a-13:0/0:0); catalyst: Glycerol-3-phosphate acyltransferase (GPAM)
3. LysoPA(a-13:0/0:0) + Isoheptadecanoyl-CoA => PA(a-13:0/i-17:0) + Coenzyme A; catalyst: 1-Acyl-sn-glycerol-3-phosphate acyltransferase epsilon (AGPAT5)
4. Cytidine triphosphate + PA(a-13:0/i-17:0) => Pyrophosphate + CDP-DG(a-13:0/i-17:0); catalyst: Phosphatidate cytidylyltransferase 2 (CDS2)
5. CDP-DG(a-13:0/i-17:0) + Glycerol 3-phosphate => PGP(a-13:0/i-17:0) + Cytidine monophosphate; catalyst: CDP-diacylglycerol--glycerol-3-phosphate 3-phosphatidyltransferase, mitochondrial (PGS1)

Proteins
Glycerol-3-phosphate dehydrogenase [NAD(+)], cytoplasmic (GPD1, P21695); 1-Acyl-sn-glycerol-3-phosphate acyltransferase epsilon (AGPAT5, Q9NUQ2); Phosphatidate cytidylyltransferase 2 (CDS2, O95674); CDP-diacylglycerol--glycerol-3-phosphate 3-phosphatidyltransferase, mitochondrial (PGS1, Q32NB8); Phosphatidylglycerophosphatase and protein-tyrosine phosphatase 1 (PTPMT1, Q8WUK0); Cardiolipin synthase (CRLS1, Q9UJA2); Glycerol-3-phosphate acyltransferase

Genes in the diagram
GPAM

Metabolites
Anteisotridecanoyl-CoA; CDP-DG(a-13:0/i-17:0); CDP-DG(i-13:0/a-25:0); Coenzyme A; Cytidine monophosphate; Cytidine triphosphate; Dihydroxyacetone phosphate; Glycerol 3-phosphate; Hydrogen Ion; Isoheptadecanoyl-CoA; LysoPA(a-13:0/0:0); NAD; NADH; PA(a-13:0/i-17:0); PG(16:0/16:0); PGP(a-13:0/i-17:0); Phosphate; Pyrophosphate; Water

References
PMID 16678169, PMID 21173190, PMID 22409430, PMID 18238778